Cardiolipin Biosynthesis CL(10:0/a-13:0/i-15:0/18:0) (SMP0179477, PW181169)

Organism: Homo sapiens
Category: Metabolic

Summary
Cardiolipin (CL) is an important component of the inner mitochondrial membrane where it constitutes about 20% of the total lipid composition. It is essential for the optimal function of numerous enzymes that are involved in mitochondrial energy metabolism (Wikipedia). Cardiolipin biosynthesis occurs mainly in the mitochondria, but there also exists an alternative synthesis route for CDP-diacylglycerol that takes place in the endoplasmic reticulum. This second route may supplement this pathway. All membrane-localized enzymes are coloured dark green in the image. First, dihydroxyacetone phosphate (or glycerone phosphate) from glycolysis is used by the cytosolic enzyme glycerol-3-phosphate dehydrogenase [NAD(+)] to synthesize sn-glycerol 3-phosphate. Second, the mitochondrial outer membrane enzyme glycerol-3-phosphate acyltransferase esterifies an acyl-group to the sn-1 position of sn-glycerol 3-phosphate to form 1-acyl-sn-glycerol 3-phosphate (lysophosphatidic acid or LPA). Third, the enzyme 1-acyl-sn-glycerol-3-phosphate acyltransferase converts LPA into phosphatidic acid (PA or 1,2-diacyl-sn-glycerol 3-phosphate) by esterifying an acyl-group to the sn-2 position of the glycerol backbone. PA is then transferred to the inner mitochondrial membrane to continue cardiolipin synthesis. Fourth, magnesium-dependent phosphatidate cytidylyltransferase catalyzes the conversion of PA into CDP-diacylglycerol. Fifth, CDP-diacylglycerol--glycerol-3-phosphate 3-phosphatidyltransferase synthesizes phosphatidylglycerophosphate (PGP). Sixth, phosphatidylglycerophosphatase and protein-tyrosine phosphatase dephosphorylates PGP to form phosphatidylglycerol (PG). Last, cardiolipin synthase catalyzes the synthesis of cardiolipin by transferring a phosphatidyl group from a second CDP-diacylglycerol to PG. It requires a divalent metal cation cofactor.

Reactions among these elements
1. Dihydroxyacetone phosphate + NADH => Glycerol 3-phosphate + NAD; catalyst: Glycerol-3-phosphate dehydrogenase [NAD(+)], cytoplasmic (GPD1)
2. Decanoyl-CoA + Glycerol 3-phosphate => Coenzyme A + LysoPA(10:0/0:0); catalyst: Glycerol-3-phosphate acyltransferase (GPAM), glycerol-3-phosphate acyltransferase
3. LysoPA(10:0/0:0) + Anteisotridecanoyl-CoA => Coenzyme A + PA(10:0/a-13:0); catalyst: 1-Acyl-sn-glycerol-3-phosphate acyltransferase epsilon

Proteins
Glycerol-3-phosphate dehydrogenase [NAD(+)], cytoplasmic (GPD1, P21695); 1-Acyl-sn-glycerol-3-phosphate acyltransferase epsilon (AGPAT5, Q9NUQ2); Phosphatidate cytidylyltransferase 2 (CDS2, O95674); CDP-diacylglycerol--glycerol-3-phosphate 3-phosphatidyltransferase, mitochondrial (PGS1, Q32NB8); Phosphatidylglycerophosphatase and protein-tyrosine phosphatase 1 (PTPMT1, Q8WUK0); Cardiolipin synthase (CRLS1, Q9UJA2); Glycerol-3-phosphate acyltransferase

Genes in the diagram
GPAM

Metabolites
Anteisotridecanoyl-CoA; Coenzyme A; Cytidine monophosphate; Cytidine triphosphate; Decanoyl-CoA; Dihydroxyacetone phosphate; Glycerol 3-phosphate; Hydrogen Ion; LysoPA(10:0/0:0); NAD; NADH; PA(10:0/a-13:0); PG(16:0/16:0); Phosphate; Pyrophosphate; Water

References
PMID 16678169, PMID 21173190, PMID 22409430, PMID 18238778, PMID 16460752, PMID 24549054, PMID 7772607, PMID 14702039, PMID 17974005